One subsystem of KBase model GCF_000954135.1, a genome-scale metabolic model of Ralstonia mannitolilytica: 4 reactions and 4 genes.
The model file names no subsystems; reactions are grouped by the subsystem or pathway that their identifiers have in BiGG, VMH, KEGG or MetaCyc, so a group may be only a fragment of its pathway.

reaction | equation | compartment | EC | gene rule | PMID
Glycolate oxidase | Glycolate + Ubiquinone-8 ⇌ Glyoxalate + Ubiquinol-8 | cytosol | - | glcF and TK49_RS16290 and glcE | -
Glycolate oxidase | Glycolate + Menaquinone 8 → Glyoxalate + Menaquinol 8 | cytosol | - | TK49_RS16290 and glcE and glcF | -
Glycolate oxidase | Glycolate + 2-Demethylmenaquinone 8 → Glyoxalate + 2-Demethylmenaquinol 8 | cytosol | - | TK49_RS16290 and glcE and glcF | -
Amylomaltase (maltohexaose) | Maltose + Maltohexaose ⇌ D-Glucose + Maltoheptaose | cytosol | 2.4.1.25 | malQ | -

Genes: glcF, TK49_RS16290, glcE, malQ

Subsystem: Alternate Carbon Metabolism